KBase model GCF_000240075.2: Exchange and demand reactions
Organism: Flavobacterium columnare ATCC 49512
34 reactions.

Boundary reactions, extracellular space, leaves the system: CO2; Vitamin B12r; Nitrate; Hg2+; Nicotinamide ribonucleotide; Nitrite; Cd2+; Cbl; Glycerol; Xanthosine; PPi; Vitamin B12; Pb.
Boundary reactions, extracellular space, both ways: Fe2+; Co2+; Zn2+; Mg; Mn2+; Cl-; fe3; D-Glucose; NH3; Ni2+; Na+; Phosphate; Ca2+; K+; O2; H+; H2O; Cu2+; Sulfate.
Boundary reactions, cytosol, leaves the system: S-Adenosyl-4-methylthio-2-oxobutanoate; Biomass.